AGORA2 Desulfitobacterium hafniense DCB 2: Peptide metabolism
Organism: Desulfitobacterium hafniense DCB 2
18 reactions and 7 genes.

1. Hydrolysis of L-alanyl-L-aspartate, EC 3.4.11.23
   L-alanyl-L-aspartate + Water ⇌ L-alanine + L-aspartate  (cytosol)
   Genes: (DHAF_RS02305 or DHAF_RS17360) or (DHAF_RS17070 or DHAF_RS09250 or DHAF_RS08955 or DHAF_RS17055) or DHAF_RS14840

2. Hydrolysis of L-alanyl-L-glutamine, EC 3.4.11.23
   L-alanyl-L-glutamine + Water ⇌ L-alanine + L-glutamine  (cytosol)
   Genes: (DHAF_RS02305 or DHAF_RS17360) or (DHAF_RS08955 or DHAF_RS09250 or DHAF_RS17070 or DHAF_RS17055) or DHAF_RS14840

3. Hydrolysis of L-alanyl-L-glutamate, EC 3.4.11.23
   L-alanyl-L-glutamate + Water ⇌ L-alanine + L-glutamate  (cytosol)
   Genes: (DHAF_RS17360 or DHAF_RS02305) or (DHAF_RS17055 or DHAF_RS08955 or DHAF_RS17070 or DHAF_RS09250) or DHAF_RS14840

4. Hydrolysis of L-alanylglycine, EC 3.4.11.23
   L-alanylglycine + Water ⇌ L-alanine + Glycine  (cytosol)
   Genes: (DHAF_RS02305 or DHAF_RS17360) or (DHAF_RS17055 or DHAF_RS09250 or DHAF_RS17070 or DHAF_RS08955) or DHAF_RS14840

5. Hydrolysis of L-alanyl-L-histidine, EC 3.4.11.23
   L-alanyl-L-histidine + Water ⇌ L-alanine + L-histidine  (cytosol)
   Genes: (DHAF_RS17360 or DHAF_RS02305) or (DHAF_RS17055 or DHAF_RS09250 or DHAF_RS17070 or DHAF_RS08955) or DHAF_RS14840

6. Hydrolysis of L-alanyl-L-leucine, EC 3.4.11.23
   L-alanyl-L-leucine + Water ⇌ L-alanine + L-leucine  (cytosol)
   Genes: (DHAF_RS02305 or DHAF_RS17360) or (DHAF_RS08955 or DHAF_RS09250 or DHAF_RS17070 or DHAF_RS17055) or DHAF_RS14840

7. Hydrolysis of L-alanyl-L-threonine, EC 3.4.11.23
   L-alanyl-L-threonine + Water ⇌ L-alanine + L-threonine  (cytosol)
   Genes: (DHAF_RS02305 or DHAF_RS17360) or (DHAF_RS17055 or DHAF_RS08955 or DHAF_RS09250 or DHAF_RS17070) or DHAF_RS14840

8. Hydrolysis of L-methionyl-L-alanine, EC 3.4.11.23
   Water + L-methionyl-L-alanine ⇌ L-alanine + L-methionine  (cytosol)
   Genes: (DHAF_RS17360 or DHAF_RS02305) or (DHAF_RS08955 or DHAF_RS17070 or DHAF_RS09250 or DHAF_RS17055) or DHAF_RS14840

9. Hydrolysis of Glycyl-L-methionine, EC 3.4.11.23
   Glycyl-L-methionine + Water ⇌ Glycine + L-methionine  (cytosol)
   Genes: (DHAF_RS02305 or DHAF_RS17360) or (DHAF_RS17055 or DHAF_RS08955 or DHAF_RS17070 or DHAF_RS09250) or DHAF_RS14840

10. Hydrolysis of Glycyl-L-asparagine, EC 3.4.11.23
   Glycyl-L-asparagine + Water ⇌ L-asparagine + Glycine  (cytosol)
   Genes: (DHAF_RS17360 or DHAF_RS02305) or (DHAF_RS17055 or DHAF_RS17070 or DHAF_RS09250 or DHAF_RS08955) or DHAF_RS14840

11. Hydrolysis of Glycyl-L-aspartate, EC 3.4.11.23
   Glycyl-L-aspartate + Water ⇌ L-aspartate + Glycine  (cytosol)
   Genes: (DHAF_RS17360 or DHAF_RS02305) or (DHAF_RS17055 or DHAF_RS08955 or DHAF_RS09250 or DHAF_RS17070) or DHAF_RS14840

12. Hydrolysis of Glycyl-L-glutamine, EC 3.4.11.23
   Glycyl-L-glutamine + Water ⇌ L-glutamine + Glycine  (cytosol)
   Genes: (DHAF_RS17360 or DHAF_RS02305) or (DHAF_RS17055 or DHAF_RS17070 or DHAF_RS09250 or DHAF_RS08955) or DHAF_RS14840

13. Hydrolysis of Glycyl-L-glutamate, EC 3.4.11.23
   Glycyl-L-glutamate + Water ⇌ L-glutamate + Glycine  (cytosol)
   Genes: (DHAF_RS02305 or DHAF_RS17360) or (DHAF_RS08955 or DHAF_RS09250 or DHAF_RS17070 or DHAF_RS17055) or DHAF_RS14840

14. Hydrolysis of Glycylleucine, EC 3.4.11.2
   Glycylleucine + Water ⇌ Glycine + L-leucine  (cytosol)
   Genes: (DHAF_RS02305 or DHAF_RS17360) or (DHAF_RS08955 or DHAF_RS09250 or DHAF_RS17070 or DHAF_RS17055) or DHAF_RS14840

15. Hydrolysis of Glycylphenylalanine, EC 3.4.11.2
   Glycylphenylalanine + Water ⇌ Glycine + L-phenylalanine  (cytosol)
   Genes: (DHAF_RS02305 or DHAF_RS17360) or (DHAF_RS17055 or DHAF_RS08955 or DHAF_RS09250 or DHAF_RS17070) or DHAF_RS14840

16. Hydrolysis of Prolylglycine, EC 3.4.13.18
   Glycylproline + Water ⇌ Glycine + L-proline  (cytosol)
   Genes: (DHAF_RS17360 or DHAF_RS02305) or (DHAF_RS09250 or DHAF_RS17070 or DHAF_RS08955 or DHAF_RS17055) or DHAF_RS14840

17. Hydrolysis of Glycyl-L-tyrosine, EC 3.4.11.23
   Glycyl-L-tyrosine + Water ⇌ Glycine + L-tyrosine  (cytosol)
   Genes: (DHAF_RS02305 or DHAF_RS17360) or (DHAF_RS17055 or DHAF_RS09250 or DHAF_RS17070 or DHAF_RS08955) or DHAF_RS14840

18. Gly-Cys aminopeptidase
   Gly-Cys + Water → L-cysteine + Glycine  (cytosol)
   Genes: (DHAF_RS02305 or DHAF_RS17360) or (DHAF_RS08955 or DHAF_RS17070 or DHAF_RS09250 or DHAF_RS17055) or DHAF_RS14840

Genes: DHAF_RS02305, DHAF_RS17360, DHAF_RS17070, DHAF_RS09250, DHAF_RS08955, DHAF_RS17055, DHAF_RS14840